# Degradation of aromatic compounds - Plantibacter flavus
KEGG pathway pflu01220
Organism: Plantibacter flavus (Prokaryotes > Bacteria > Actinomycetota > Plantibacter)
Genes are placed on KEGG's reference pathway by orthology. The organism may not use every step.
Only part of this genome's gene assignments is listed here.
Class: Pathway map

[Reactions]
Catechol => 2-Hydroxymuconate semialdehyde. Catechol + Oxygen <=> 2-Hydroxymuconate semialdehyde (R00816, EC 1.13.11.2). Catalysed by catechol 2,3-dioxygenase: BWO91_03135.
4-Methylcatechol => 2-Hydroxy-5-methyl-cis,cis-muconic semialdehyde. 4-Methylcatechol + Oxygen <=> 2-Hydroxy-5-methyl-cis,cis-muconic semialdehyde (R05295, EC 1.13.11.2). Catalysed by catechol 2,3-dioxygenase: BWO91_03135.
trans-Cinnamate => cis-3-(3-Carboxyethenyl)-3,5-cyclohexadiene-1,2-diol. trans-Cinnamate + Oxygen + NADH + H+ <=> cis-3-(3-Carboxyethenyl)-3,5-cyclohexadiene-1,2-diol + NAD+ (R06783, EC 1.14.12.19). Catalysed by 3-phenylpropionate/trans-cinnamate dioxygenase ferredoxin component: BWO91_10550.
2,3-Dihydroxytoluene => 2-Hydroxy-6-keto-2,4-heptadienoate. 2,3-Dihydroxytoluene + Oxygen <=> 2-Hydroxy-6-keto-2,4-heptadienoate (R04089, EC 1.13.11.2). Catalysed by catechol 2,3-dioxygenase: BWO91_03135.
3-Vinylcatechol => 2-Hydroxy-6-oxoocta-2,4,7-trienoate. 3-Vinylcatechol + Oxygen <=> 2-Hydroxy-6-oxoocta-2,4,7-trienoate (R05404, EC 1.13.11.2). Catalysed by catechol 2,3-dioxygenase: BWO91_03135.
Phenylpropanoate => cis-3-(Carboxy-ethyl)-3,5-cyclo-hexadiene-1,2-diol. Phenylpropanoate + Oxygen + NADH + H+ <=> cis-3-(Carboxy-ethyl)-3,5-cyclo-hexadiene-1,2-diol + NAD+ (R06782, EC 1.14.12.19). Catalysed by 3-phenylpropionate/trans-cinnamate dioxygenase ferredoxin component: BWO91_10550.
